TCA cycle in an organism or community that the file does not name
Subsystem of SRR9219888.asm1 (Gibbons-Lab/2021_microbiome_course_data), a genome-scale metabolic model of an organism or community that the file does not name. It holds 4 reactions and 7 genes.
The model file names no subsystems; reactions are grouped by the subsystem or pathway that their identifiers have in BiGG, VMH, KEGG or MetaCyc, so a group may be only a fragment of its pathway.

reaction | equation | compartment | EC | gene rule | PMID
FRD5 | Fumarate + Menaquinol 6 => Menaquinone 6 + Succinate | cytosol | 1.3.99.1 | k141_42_46 | -
PC: Pyruvate carboxylase | ATP + Bicarbonate + Pyruvate => ADP + H+ + Oxaloacetate + Phosphate | cytosol | 6.4.1.1 | k141_149_19 or k141_149_20 | -
PDHcr: Pyruvate dehydrogenase (dihydrolipoamide dehydrogenase) reversible | Dihydrolipoamide + NAD+ => H+ + Lipoamide + NADH | cytosol | 1.8.1.4 | k141_224_3 or k141_265_35 or k141_284_21 | -
AKGDa: Oxoglutarate dehydrogenase (lipoamide) | 2-Oxoglutarate + H+ + Lipoamide <=> CO2 + S Succinyldihydrolipoamide | cytosol | 1.2.4.2 | k141_18_7 | -

Genes: k141_18_7, k141_42_46, k141_149_19, k141_149_20, k141_224_3, k141_265_35, k141_284_21